One subsystem of Path2Models BMID000000142776, a genome-scale metabolic model of Taylorella equigenitalis ATCC 35865: 7 reactions and 4 genes.
The model assigns no subsystems; reactions are grouped by the KEGG pathway of their KEGG reaction, so a group may be only a fragment of its pathway. Arrows are two-way because the pipeline did not curate directions.

1. D-fructose-1,6-bisphosphate D-glyceraldehyde-3-phosphate-lyase (glycerone-phosphate-forming), EC 4.1.2.13
   D-fructofuranose 1,6-bisphosphate(4-) <=> D-glyceraldehyde 3-phosphate + glycerone phosphate  (intracellular)
   Genes: KUI_1339
   KEGG R01068, R01070

2. D-glyceraldehyde-3-phosphate aldose-ketose-isomerase, EC 5.3.1.1
   glycerone phosphate <=> D-glyceraldehyde 3-phosphate  (intracellular)
   Genes: KUI_0438
   KEGG R01015

3. D-Fructose 1-phosphate D-glyceraldehyde-3-phosphate-lyase, EC 4.1.2.13
   D-glyceraldehyde + glycerone phosphate <=> D-fructofuranose 1-phosphate(2-)  (intracellular)
   Genes: KUI_1339
   KEGG R02568

4. D-Fructose-1,6-bisphosphate 1-phosphohydrolase, EC 3.1.3.11
   H2O + D-fructofuranose 1,6-bisphosphate(4-) <=> beta-D-fructofuranose 6-phosphate(2-) + phosphate  (intracellular)
   Genes: KUI_0536
   KEGG R00762, R04780

5. ATP:D-fructose-6-phosphate 1-phosphotransferase, EC 2.7.1.11
   H(+) + D-fructofuranose 1,6-bisphosphate(4-) + ADP <=> ATP + beta-D-fructofuranose 6-phosphate(2-)  (intracellular)
   Genes: KUI_0536
   KEGG R00756, R04779

6. diphosphate:D-fructose-6-phosphate 1-phosphotransferase, EC 2.7.1.90
   H(+) + D-fructofuranose 1,6-bisphosphate(4-) + phosphate <=> diphosphate(3-) + beta-D-fructofuranose 6-phosphate(2-)  (intracellular)
   Genes: KUI_0536
   KEGG R00764, R02073

7. D-mannose 6-phosphate 1,6-phosphomutase, EC 5.4.2.8
   alpha-D-mannose 1-phosphate(2-) <=> D-mannopyranose 6-phosphate(2-)  (intracellular)
   Genes: KUI_0345
   KEGG R01818

Genes: KUI_1339, KUI_0438, KUI_0536, KUI_0345

Subsystem: Fructose and mannose metabolism